Entner-Doudoroff pathway I in Blautia obeum ATCC 29174
Subsystem of Generated by homology with MetaCyc database (JunGeng/Microbiota-D3), a genome-scale metabolic model of Blautia obeum ATCC 29174. It holds 4 reactions and 4 genes.

1. glyceraldehyde-3-phosphate dehydrogenase;NAD-dependent glyceraldehyde-3-phosphate dehydrogenase;NAD+-dependent glyceraldehyde-3-phosphate dehydrogenase;glyceraldehyde 3-phosphate dehydrogenase (GAPOXNPHOSPHN-RXN), EC 1.2.1.12
   D-glyceraldehyde 3-phosphate + NAD+ + phosphate <=> 3-phospho-D-glyceroyl-phosphate + NADH + H+  (system)
   Genes: gap

2. phosphoglycerate kinase;3-phosphoglycerate kinase (PHOSGLYPHOS-RXN), EC 2.7.2.3
   ATP + 3-phospho-D-glycerate <=> ADP + 3-phospho-D-glyceroyl-phosphate  (system)
   Genes: NQ503_RS04855

3. enolase;phosphoglycerate enolase;phosphopyruvate hydratase (2PGADEHYDRAT-RXN), EC 4.2.1.11
   2-phospho-D-glycerate <=> phosphoenolpyruvate + H2O  (system)
   Genes: eno or eno

4. pyruvate kinase (PEPDEPHOS-RXN), EC 2.7.1.40
   ADP + phosphoenolpyruvate + H+ => ATP + pyruvate  (system)
   Genes: pyk